One subsystem of mutant_pgi (IdunBurgos/SteadierCom-Case-Studies), a genome-scale metabolic model of an organism or community that the file does not name: 248 reactions and 26 genes (part 1 of 2).
The model file names no subsystems; reactions are grouped by the subsystem or pathway that their identifiers have in BiGG, VMH, KEGG or MetaCyc, so a group may be only a fragment of its pathway.

1. Glycerophosphodiester phosphodiesterase (Glycerophosphocholine), EC 3.1.4.46, 3.1.4.2
   Sn-Glycero-3-phosphocholine + H2O => Choline + Glycerol 3-phosphate + H+  (cytosol)
   Genes: ugpQ
   Rhea 16061, 16063; KEGG R01030; MetaNetX MNXR100410

2. Phosphatidylglycerol synthase (n-C18:0), EC 2.7.8.5
   CDP-1,2-dioctadecanoylglycerol + Glycerol 3-phosphate => CMP + H+ + Phosphatidylglycerophosphate (dioctadecanoyl, n-C18:0)  (cytosol)
   Genes: pgsA
   MetaNetX MNXR102595

3. Phosphatidylglycerol phosphate phosphatase (n-C18:0), EC 3.1.3.27
   H2O + Phosphatidylglycerophosphate (dioctadecanoyl, n-C18:0) => Phosphatidylglycerol (dioctadecanoyl, n-C18:0) + Phosphate  (cytosol)
   Genes: pgpA or pgpB
   MetaNetX MNXR102566

4. Lysophospholipase L2 (acyltransferase, 2-acyl-glycerophosphoglycerol, n-C18:0)
   2-Acyl-sn-glycero-3-phosphoglycerol (n-C18:0) + Phosphatidylglycerol (dioctadecanoyl, n-C18:0) => Acyl phosphatidylglycerol (n-C18:0) + Glycerophosphoglycerol  (cytosol)
   Genes: pldB
   MetaNetX MNXR101181

5. Glycerophosphodiester phosphodiesterase (Glycerophosphoglycerol), EC 3.1.4.46
   Glycerophosphoglycerol + H2O => Glycerol 3-phosphate + Glycerol + H+  (cytosol)
   Genes: ugpQ
   MetaNetX MNXR100413

6. Glycerol-3-phosphate acyltransferase (C14:1), EC 2.3.1.15
   Glycerol 3-phosphate + Cis-tetradec-7-enoyl-[acyl-carrier protein] (n-C14:1) => 1-tetradec-7-enoyl-sn-glycerol 3-phosphate + Acyl carrier protein  (cytosol)
   Genes: acpP and plsB
   MetaNetX MNXR99856

7. 1-tetradec-7-enoyl-sn-glycerol 3-phosphate O-acyltransferase (n-C14:1), EC 2.3.1.51
   1-tetradec-7-enoyl-sn-glycerol 3-phosphate + Cis-tetradec-7-enoyl-[acyl-carrier protein] (n-C14:1) => Acyl carrier protein + 1,2-ditetradec-7-enoyl-sn-glycerol 3-phosphate  (cytosol)
   Genes: plsC
   MetaNetX MNXR95560

8. CDP-diacylglycerol synthetase (n-C14:1), EC 2.7.7.41
   CTP + H+ + 1,2-ditetradec-7-enoyl-sn-glycerol 3-phosphate => CDP-1,2-ditetradec-7-enoylglycerol + Diphosphate  (cytosol)
   Genes: cdsA
   MetaNetX MNXR97156

9. CDP-Diacylglycerol pyrophostatase (n-C14:1), EC 3.6.1.26
   CDP-1,2-ditetradec-7-enoylglycerol + H2O => CMP + 2 H+ + 1,2-ditetradec-7-enoyl-sn-glycerol 3-phosphate  (cytosol)
   Genes: cdh
   MetaNetX MNXR96502

10. Phosphatidate phosphatase (n-C14:1)
   H2O + 1,2-ditetradec-7-enoyl-sn-glycerol 3-phosphate => 1,2-Diacyl-sn-glycerol (ditetradec-7-enoyl, n-C14:1) + Phosphate  (cytosol)
   Genes: pgpB
   MetaNetX MNXR102349

11. Diacylglycerol kinase (n-C14:1)
   1,2-Diacyl-sn-glycerol (ditetradec-7-enoyl, n-C14:1) + ATP => ADP + H+ + 1,2-ditetradec-7-enoyl-sn-glycerol 3-phosphate  (cytosol)
   Genes: dgkA
   MetaNetX MNXR97093

12. Phosphatidylglycerol synthase (n-C14:1)
   CDP-1,2-ditetradec-7-enoylglycerol + Glycerol 3-phosphate => CMP + H+ + Phosphatidylglycerophosphate (ditetradec-7-enoyl, n-C14:1)  (cytosol)
   Genes: pgsA
   MetaNetX MNXR102591

13. Phosphatidylglycerol phosphate phosphatase (n-C14:1)
   H2O + Phosphatidylglycerophosphate (ditetradec-7-enoyl, n-C14:1) => Phosphatidylglycerol (ditetradec-7-enoyl, n-C14:1) + Phosphate  (cytosol)
   Genes: pgpA or pgpB
   MetaNetX MNXR102562

14. Lysophospholipase L2 (acyltransferase, 2-acyl-glycerophosphoglycerol, n-C14:1)
   2-Acyl-sn-glycero-3-phosphoglycerol (n-C14:1) + Phosphatidylglycerol (ditetradec-7-enoyl, n-C14:1) => Acyl phosphatidylglycerol (n-C14:1) + Glycerophosphoglycerol  (cytosol)
   Genes: pldB
   MetaNetX MNXR101178

15. Lysophospholipase L2 (acyltransferase, 2-acyl-glycerophosphoethanolamine, n-C14:1)
   2-Acyl-sn-glycero-3-phosphoethanolamine (n-C14:1) + Phosphatidylglycerol (ditetradec-7-enoyl, n-C14:1) => Acyl phosphatidylglycerol (n-C14:1) + Sn-Glycero-3-phosphoethanolamine  (cytosol)
   Genes: pldB
   MetaNetX MNXR101171

16. Glycerophosphodiester phosphodiesterase (Glycerophosphoethanolamine), EC 3.1.4.46, 3.1.4.2
   Sn-Glycero-3-phosphoethanolamine + H2O => Ethanolamine + Glycerol 3-phosphate + H+  (cytosol)
   Genes: ugpQ
   Rhea 29320, 29322; KEGG R01470; MetaNetX MNXR100411

17. Glycerol-3-phosphate acyltransferase (C18:1), EC 2.3.1.15
   Glycerol 3-phosphate + Cis-octadec-11-enoyl-[acyl-carrier protein] (n-C18:1) => 1-octadec-11-enoyl-sn-glycerol 3-phosphate + Acyl carrier protein  (cytosol)
   Genes: acpP and plsB
   MetaNetX MNXR99862

18. 1-octadec-7-enoyl-sn-glycerol 3-phosphate O-acyltransferase (n-C18:1), EC 2.3.1.51
   1-octadec-11-enoyl-sn-glycerol 3-phosphate + Cis-octadec-11-enoyl-[acyl-carrier protein] (n-C18:1) => Acyl carrier protein + 1,2-dioctadec-11-enoyl-sn-glycerol 3-phosphate  (cytosol)
   Genes: plsC
   MetaNetX MNXR95567

19. CDP-diacylglycerol synthetase (n-C18:1), EC 2.7.7.41
   CTP + H+ + 1,2-dioctadec-11-enoyl-sn-glycerol 3-phosphate => CDP-1,2-dioctadec-11-enoylglycerol + Diphosphate  (cytosol)
   Genes: cdsA
   MetaNetX MNXR97161

20. CDP-Diacylglycerol pyrophostatase (n-C18:1), EC 3.6.1.26
   CDP-1,2-dioctadec-11-enoylglycerol + H2O => CMP + 2 H+ + 1,2-dioctadec-11-enoyl-sn-glycerol 3-phosphate  (cytosol)
   Genes: cdh
   MetaNetX MNXR96507

21. Phosphatidate phosphatase (n-C18:1)
   H2O + 1,2-dioctadec-11-enoyl-sn-glycerol 3-phosphate => 1,2-Diacyl-sn-glycerol (dioctadec-11-enoyl, n-C18:1) + Phosphate  (cytosol)
   Genes: pgpB
   MetaNetX MNXR102356

22. Diacylglycerol kinase (n-C18:1)
   1,2-Diacyl-sn-glycerol (dioctadec-11-enoyl, n-C18:1) + ATP => ADP + H+ + 1,2-dioctadec-11-enoyl-sn-glycerol 3-phosphate  (cytosol)
   Genes: dgkA
   MetaNetX MNXR97100

23. Phosphatidylglycerol synthase (n-C18:1), EC 2.7.8.5
   CDP-1,2-dioctadec-11-enoylglycerol + Glycerol 3-phosphate => CMP + H+ + Phosphatidylglycerophosphate (dioctadec-11-enoyl, n-C18:1)  (cytosol)
   Genes: pgsA
   MetaNetX MNXR102596

24. Phosphatidylglycerol phosphate phosphatase (n-C18:1), EC 3.1.3.27
   H2O + Phosphatidylglycerophosphate (dioctadec-11-enoyl, n-C18:1) => Phosphatidylglycerol (dioctadec-11-enoyl, n-C18:1) + Phosphate  (cytosol)
   Genes: pgpB or pgpA
   MetaNetX MNXR102567

25. Lysophospholipase L2 (acyltransferase, 2-acyl-glycerophosphoglycerol, n-C18:1)
   2-Acyl-sn-glycero-3-phosphoglycerol (n-C18:1) + Phosphatidylglycerol (dioctadec-11-enoyl, n-C18:1) => Acyl phosphatidylglycerol (n-C18:1) + Glycerophosphoglycerol  (cytosol)
   Genes: pldB
   MetaNetX MNXR101182

26. Lysophospholipase L2 (acyltransferase, 2-acyl-glycerophosphoethanolamine, n-C18:1)
   2-Acyl-sn-glycero-3-phosphoethanolamine (n-C18:1) + Phosphatidylglycerol (dioctadec-11-enoyl, n-C18:1) => Acyl phosphatidylglycerol (n-C18:1) + Sn-Glycero-3-phosphoethanolamine  (cytosol)
   Genes: pldB
   MetaNetX MNXR101175

27. Cyclopropane fatty acid synthase (Phosphatidylglycerol, n-C18:0), EC 2.1.1.79
   2 S-Adenosyl-L-methionine + Phosphatidylglycerol (dioctadec-11-enoyl, n-C18:1) => 2 S-Adenosyl-L-homocysteine + Cyclopropane phosphatidylglycerol (dioctadec-11,12-cyclo-anoyl, n-C18:0 cyclo) + 2 H+  (cytosol)
   Genes: cfa
   MetaNetX MNXR96655

28. Phosphatidylserine syntase (n-C18:1), EC 2.7.8.8
   CDP-1,2-dioctadec-11-enoylglycerol + L-Serine => CMP + H+ + Phosphatidylserine (dioctadec-11-enoyl, n-C18:1)  (cytosol)
   Genes: pssA
   MetaNetX MNXR103272

29. Phosphatidylserine decarboxylase (n-C18:1), EC 4.1.1.65
   H+ + Phosphatidylserine (dioctadec-11-enoyl, n-C18:1) => CO2 + Phosphatidylethanolamine (dioctadec-11-enoyl, n-C18:1)  (cytosol)
   Genes: psd
   MetaNetX MNXR103235

30. Cyclopropane fatty acid synthase (Phosphatidylethanolamine, n-C18:0), EC 2.1.1.79
   2 S-Adenosyl-L-methionine + Phosphatidylethanolamine (dioctadec-11-enoyl, n-C18:1) => 2 S-Adenosyl-L-homocysteine + Cyclopropane phosphatidylethanolamine (dioctadec-11,12-cyclo-anoyl, n-C18:0 cyclo) + 2 H+  (cytosol)
   Genes: cfa
   MetaNetX MNXR96654

31. Glycerol-3-phosphate acyltransferase (C14:0), EC 2.3.1.15
   Glycerol 3-phosphate + Myristoyl-ACP (n-C14:0ACP) => 1-tetradecanoyl-sn-glycerol 3-phosphate + Acyl carrier protein  (cytosol)
   Genes: acpP and plsB
   MetaNetX MNXR99855

32. 1-tetradecanoyl-sn-glycerol 3-phosphate O-acyltransferase (n-C14:0), EC 2.3.1.51
   1-tetradecanoyl-sn-glycerol 3-phosphate + Myristoyl-ACP (n-C14:0ACP) => Acyl carrier protein + 1,2-ditetradecanoyl-sn-glycerol 3-phosphate  (cytosol)
   Genes: plsC
   MetaNetX MNXR95559

33. CDP-diacylglycerol synthetase (n-C14:0), EC 2.7.7.41
   CTP + H+ + 1,2-ditetradecanoyl-sn-glycerol 3-phosphate => CDP-1,2-ditetradecanoylglycerol + Diphosphate  (cytosol)
   Genes: cdsA
   MetaNetX MNXR97155

34. Phosphatidylserine syntase (n-C14:0)
   CDP-1,2-ditetradecanoylglycerol + L-Serine => CMP + H+ + Phosphatidylserine (ditetradecanoyl, n-C14:0)  (cytosol)
   Genes: pssA
   MetaNetX MNXR103267

35. Phosphatidylserine decarboxylase (n-C14:0)
   H+ + Phosphatidylserine (ditetradecanoyl, n-C14:0) => CO2 + Phosphatidylethanolamine (ditetradecanoyl, n-C14:0)  (cytosol)
   Genes: psd
   MetaNetX MNXR103230

36. CDP-Diacylglycerol pyrophostatase (n-C14:0), EC 3.6.1.26
   CDP-1,2-ditetradecanoylglycerol + H2O => CMP + 2 H+ + 1,2-ditetradecanoyl-sn-glycerol 3-phosphate  (cytosol)
   Genes: cdh
   MetaNetX MNXR96501

37. Phosphatidate phosphatase (n-C14:0)
   H2O + 1,2-ditetradecanoyl-sn-glycerol 3-phosphate => 1,2-Diacyl-sn-glycerol (ditetradecanoyl, n-C14:0) + Phosphate  (cytosol)
   Genes: pgpB
   MetaNetX MNXR102348

38. Diacylglycerol kinase (n-C14:0)
   1,2-Diacyl-sn-glycerol (ditetradecanoyl, n-C14:0) + ATP => ADP + H+ + 1,2-ditetradecanoyl-sn-glycerol 3-phosphate  (cytosol)
   Genes: dgkA
   MetaNetX MNXR97092

39. Phosphatidylglycerol synthase (n-C14:0)
   CDP-1,2-ditetradecanoylglycerol + Glycerol 3-phosphate => CMP + H+ + Phosphatidylglycerophosphate (ditetradecanoyl, n-C14:0)  (cytosol)
   Genes: pgsA
   MetaNetX MNXR102590

40. Phosphatidylglycerol phosphate phosphatase (n-C14:0)
   H2O + Phosphatidylglycerophosphate (ditetradecanoyl, n-C14:0) => Phosphatidylglycerol (ditetradecanoyl, n-C14:0) + Phosphate  (cytosol)
   Genes: pgpA or pgpB
   MetaNetX MNXR102561

41. Lysophospholipase L2 (acyltransferase, 2-acyl-glycerophosphoglycerol, n-C14:0)
   2-Acyl-sn-glycero-3-phosphoglycerol (n-C14:0) + Phosphatidylglycerol (ditetradecanoyl, n-C14:0) => Acyl phosphatidylglycerol (n-C14:0) + Glycerophosphoglycerol  (cytosol)
   Genes: pldB
   MetaNetX MNXR101177

42. Lysophospholipase L2 (acyltransferase, 2-acyl-glycerophosphoethanolamine, n-C14:0)
   2-Acyl-sn-glycero-3-phosphoethanolamine (n-C14:0) + Phosphatidylglycerol (ditetradecanoyl, n-C14:0) => Acyl phosphatidylglycerol (n-C14:0) + Sn-Glycero-3-phosphoethanolamine  (cytosol)
   Genes: pldB
   MetaNetX MNXR101170

43. Glycerol-3-phosphate acyltransferase (C16:0), EC 2.3.1.15
   Glycerol 3-phosphate + Palmitoyl-ACP (n-C16:0ACP) => 1-hexadecanoyl-sn-glycerol 3-phosphate + Acyl carrier protein  (cytosol)
   Genes: acpP and plsB
   MetaNetX MNXR99857

44. 1-hexadecanoyl-sn-glycerol 3-phosphate O-acyltransferase (n-C16:0), EC 2.3.1.51
   1-hexadecanoyl-sn-glycerol 3-phosphate + Palmitoyl-ACP (n-C16:0ACP) => Acyl carrier protein + 1,2-dihexadecanoyl-sn-glycerol 3-phosphate  (cytosol)
   Genes: plsC
   MetaNetX MNXR95561

45. CDP-diacylglycerol synthetase (n-C16:0), EC 2.7.7.41
   CTP + H+ + 1,2-dihexadecanoyl-sn-glycerol 3-phosphate => CDP-1,2-dihexadecanoylglycerol + Diphosphate  (cytosol)
   Genes: cdsA
   MetaNetX MNXR97157

46. CDP-Diacylglycerol pyrophostatase (n-C16:0), EC 3.6.1.26
   CDP-1,2-dihexadecanoylglycerol + H2O => CMP + 2 H+ + 1,2-dihexadecanoyl-sn-glycerol 3-phosphate  (cytosol)
   Genes: cdh
   MetaNetX MNXR96503

47. Phosphatidate phosphatase (n-C16:0), EC 3.1.3.4
   H2O + 1,2-dihexadecanoyl-sn-glycerol 3-phosphate => 1,2-Diacyl-sn-glycerol (dihexadecanoyl, n-C16:0) + Phosphate  (cytosol)
   Genes: pgpB
   MetaNetX MNXR102350

48. Diacylglycerol kinase (n-C16:0), EC 2.7.1.107
   1,2-Diacyl-sn-glycerol (dihexadecanoyl, n-C16:0) + ATP => ADP + H+ + 1,2-dihexadecanoyl-sn-glycerol 3-phosphate  (cytosol)
   Genes: dgkA
   MetaNetX MNXR97094

49. Phosphatidylglycerol synthase (n-C16:0), EC 2.7.8.5
   CDP-1,2-dihexadecanoylglycerol + Glycerol 3-phosphate => CMP + H+ + Phosphatidylglycerophosphate (dihexadecanoyl, n-C16:0)  (cytosol)
   Genes: pgsA
   MetaNetX MNXR102592

50. Phosphatidylglycerol phosphate phosphatase (n-C16:0), EC 3.1.3.27
   H2O + Phosphatidylglycerophosphate (dihexadecanoyl, n-C16:0) => Phosphatidylglycerol (dihexadecanoyl, n-C16:0) + Phosphate  (cytosol)
   Genes: pgpA or pgpB
   MetaNetX MNXR102563

51. Lysophospholipase L2 (acyltransferase, 2-acyl-glycerophosphoglycerol, n-C16:0)
   2-Acyl-sn-glycero-3-phosphoglycerol (n-C16:0) + Phosphatidylglycerol (dihexadecanoyl, n-C16:0) => Acyl phosphatidylglycerol (n-C16:0) + Glycerophosphoglycerol  (cytosol)
   Genes: pldB
   MetaNetX MNXR101179

52. Lysophospholipase L2 (acyltransferase, 2-acyl-glycerophosphoethanolamine, n-C16:0)
   2-Acyl-sn-glycero-3-phosphoethanolamine (n-C16:0) + Phosphatidylglycerol (dihexadecanoyl, n-C16:0) => Acyl phosphatidylglycerol (n-C16:0) + Sn-Glycero-3-phosphoethanolamine  (cytosol)
   Genes: pldB
   MetaNetX MNXR101172

53. Phosphatidylserine syntase (n-C16:0), EC 2.7.8.8
   CDP-1,2-dihexadecanoylglycerol + L-Serine => CMP + H+ + Phosphatidylserine (dihexadecanoyl, n-C16:0)  (cytosol)
   Genes: pssA
   MetaNetX MNXR103269

54. Phosphatidylserine decarboxylase (n-C16:0), EC 4.1.1.65
   H+ + Phosphatidylserine (dihexadecanoyl, n-C16:0) => CO2 + Phosphatidylethanolamine (dihexadecanoyl, n-C16:0)  (cytosol)
   Genes: psd
   MetaNetX MNXR103232

55. Glycerol-3-phosphate acyltransferase (C16:1), EC 2.3.1.15
   Glycerol 3-phosphate + Cis-hexadec-9-enoyl-[acyl-carrier protein] (n-C16:1) => 1-hexadec-9-enoyl-sn-glycerol 3-phosphate + Acyl carrier protein  (cytosol)
   Genes: acpP and plsB
   MetaNetX MNXR99859

56. 1-hexadec-7-enoyl-sn-glycerol 3-phosphate O-acyltransferase (n-C16:1), EC 2.3.1.51
   1-hexadec-9-enoyl-sn-glycerol 3-phosphate + Cis-hexadec-9-enoyl-[acyl-carrier protein] (n-C16:1) => Acyl carrier protein + 1,2-dihexadec-9-enoyl-sn-glycerol 3-phosphate  (cytosol)
   Genes: plsC
   MetaNetX MNXR95564

57. CDP-diacylglycerol synthetase (n-C16:1), EC 2.7.7.41
   CTP + H+ + 1,2-dihexadec-9-enoyl-sn-glycerol 3-phosphate => CDP-1,2-dihexadec-9-enoylglycerol + Diphosphate  (cytosol)
   Genes: cdsA
   MetaNetX MNXR97159

58. CDP-Diacylglycerol pyrophostatase (n-C16:1), EC 3.6.1.26
   CDP-1,2-dihexadec-9-enoylglycerol + H2O => CMP + 2 H+ + 1,2-dihexadec-9-enoyl-sn-glycerol 3-phosphate  (cytosol)
   Genes: cdh
   MetaNetX MNXR96505

59. Phosphatidate phosphatase (n-C16:1)
   H2O + 1,2-dihexadec-9-enoyl-sn-glycerol 3-phosphate => 1,2-Diacyl-sn-glycerol (dihexadec-9-enoyl, n-C16:1) + Phosphate  (cytosol)
   Genes: pgpB
   MetaNetX MNXR102353

60. Diacylglycerol kinase (n-C16:1)
   1,2-Diacyl-sn-glycerol (dihexadec-9-enoyl, n-C16:1) + ATP => ADP + H+ + 1,2-dihexadec-9-enoyl-sn-glycerol 3-phosphate  (cytosol)
   Genes: dgkA
   MetaNetX MNXR97097

61. Phosphatidylserine syntase (n-C16:1), EC 2.7.8.8
   CDP-1,2-dihexadec-9-enoylglycerol + L-Serine => CMP + H+ + Phosphatidylserine (dihexadec-9-enoyl, n-C16:1)  (cytosol)
   Genes: pssA
   MetaNetX MNXR103270

62. Phosphatidylserine decarboxylase (n-C16:1), EC 4.1.1.65
   H+ + Phosphatidylserine (dihexadec-9-enoyl, n-C16:1) => CO2 + Phosphatidylethanolamine (dihexadec-9enoyl, n-C16:1)  (cytosol)
   Genes: psd
   MetaNetX MNXR103233

63. Cyclopropane fatty acid synthase (Phosphatidylethanolamine, n-C16:0), EC 2.1.1.79
   2 S-Adenosyl-L-methionine + Phosphatidylethanolamine (dihexadec-9enoyl, n-C16:1) => 2 S-Adenosyl-L-homocysteine + Cyclopropane phosphatidylethanolamine (dihexadec-9,10-cyclo-anoyl, n-C16:0 cyclo) + 2 H+  (cytosol)
   Genes: cfa
   MetaNetX MNXR96652

64. Phosphatidylglycerol synthase (n-C16:1), EC 2.7.8.5
   CDP-1,2-dihexadec-9-enoylglycerol + Glycerol 3-phosphate => CMP + H+ + Phosphatidylglycerophosphate (dihexadec-9-enoyl, n-C16:1)  (cytosol)
   Genes: pgsA
   MetaNetX MNXR102594

65. Phosphatidylglycerol phosphate phosphatase (n-C16:1), EC 3.1.3.27
   H2O + Phosphatidylglycerophosphate (dihexadec-9-enoyl, n-C16:1) => Phosphatidylglycerol (dihexadec-9-enoyl, n-C16:1) + Phosphate  (cytosol)
   Genes: pgpA or pgpB
   MetaNetX MNXR102565

66. Lysophospholipase L2 (acyltransferase, 2-acyl-glycerophosphoglycerol, n-C16:1)
   2-Acyl-sn-glycero-3-phosphoglycerol (n-C16:1) + Phosphatidylglycerol (dihexadec-9-enoyl, n-C16:1) => Acyl phosphatidylglycerol (n-C16:1) + Glycerophosphoglycerol  (cytosol)
   Genes: pldB
   MetaNetX MNXR101180

67. Cyclopropane fatty acid synthase (Phosphatidylglycerol, n-C16:0), EC 2.1.1.79
   2 S-Adenosyl-L-methionine + Phosphatidylglycerol (dihexadec-9-enoyl, n-C16:1) => 2 S-Adenosyl-L-homocysteine + Cyclopropane phosphatidylglycerol (dihexadec-9,10-cyclo-anoyl, n-C16:0 cyclo) + 2 H+  (cytosol)
   Genes: cfa
   MetaNetX MNXR96653

68. Lysophospholipase L2 (acyltransferase, 2-acyl-glycerophosphoethanolamine, n-C16:1)
   2-Acyl-sn-glycero-3-phosphoethanolamine (n-C16:1) + Phosphatidylglycerol (dihexadec-9-enoyl, n-C16:1) => Acyl phosphatidylglycerol (n-C16:1) + Sn-Glycero-3-phosphoethanolamine  (cytosol)
   Genes: pldB
   MetaNetX MNXR101173

69. Glycerol-3-phosphate acyltransferase (C18:0), EC 2.3.1.15
   Glycerol 3-phosphate + Octadecanoyl-ACP (n-C18:0ACP) => 1-octadecanoyl-sn-glycerol 3-phosphate + Acyl carrier protein  (cytosol)
   Genes: acpP and plsB
   MetaNetX MNXR99860

70. 1-octadecanoyl-sn-glycerol 3-phosphate O-acyltransferase (n-C18:0), EC 2.3.1.51
   1-octadecanoyl-sn-glycerol 3-phosphate + Octadecanoyl-ACP (n-C18:0ACP) => Acyl carrier protein + 1,2-dioctadecanoyl-sn-glycerol 3-phosphate  (cytosol)
   Genes: plsC
   MetaNetX MNXR95565

71. CDP-diacylglycerol synthetase (n-C18:0), EC 2.7.7.41
   CTP + H+ + 1,2-dioctadecanoyl-sn-glycerol 3-phosphate => CDP-1,2-dioctadecanoylglycerol + Diphosphate  (cytosol)
   Genes: cdsA
   MetaNetX MNXR97160

72. Phosphatidylserine syntase (n-C18:0), EC 2.7.8.8
   CDP-1,2-dioctadecanoylglycerol + L-Serine => CMP + H+ + Phosphatidylserine (dioctadecanoyl, n-C18:0)  (cytosol)
   Genes: pssA
   MetaNetX MNXR103271

73. Phosphatidylserine decarboxylase (n-C18:0), EC 4.1.1.65
   H+ + Phosphatidylserine (dioctadecanoyl, n-C18:0) => CO2 + Phosphatidylethanolamine (dioctadecanoyl, n-C18:0)  (cytosol)
   Genes: psd
   MetaNetX MNXR103234

74. CDP-Diacylglycerol pyrophostatase (n-C18:0), EC 3.6.1.26
   CDP-1,2-dioctadecanoylglycerol + H2O => CMP + 2 H+ + 1,2-dioctadecanoyl-sn-glycerol 3-phosphate  (cytosol)
   Genes: cdh
   MetaNetX MNXR96506

75. Phosphatidate phosphatase (n-C18:0)
   H2O + 1,2-dioctadecanoyl-sn-glycerol 3-phosphate => 1,2-Diacyl-sn-glycerol (dioctadecanoyl, n-C18:0) + Phosphate  (cytosol)
   Genes: pgpB
   MetaNetX MNXR102354

76. Diacylglycerol kinase (n-C18:0)
   1,2-Diacyl-sn-glycerol (dioctadecanoyl, n-C18:0) + ATP => ADP + H+ + 1,2-dioctadecanoyl-sn-glycerol 3-phosphate  (cytosol)
   Genes: dgkA
   MetaNetX MNXR97098

77. Glycerol-3-phosphate acyltransferase (C12:0), EC 2.3.1.15
   Dodecanoyl-ACP (n-C12:0ACP) + Glycerol 3-phosphate => 1-dodecanoyl-sn-glycerol 3-phosphate + Acyl carrier protein  (cytosol)
   Genes: acpP and plsB
   MetaNetX MNXR99854

78. 1-tetradecanoyl-sn-glycerol 3-phosphate O-acyltransferase (n-C12:0), EC 2.3.1.51
   1-dodecanoyl-sn-glycerol 3-phosphate + Dodecanoyl-ACP (n-C12:0ACP) => Acyl carrier protein + 1,2-didodecanoyl-sn-glycerol 3-phosphate  (cytosol)
   Genes: plsC
   MetaNetX MNXR95558

79. Phosphatidate phosphatase (n-C12:0)
   H2O + 1,2-didodecanoyl-sn-glycerol 3-phosphate => 1,2-Diacyl-sn-glycerol (didodecanoyl, n-C12:0) + Phosphate  (cytosol)
   Genes: pgpB
   MetaNetX MNXR102347

80. Diacylglycerol kinase (n-C12:0)
   1,2-Diacyl-sn-glycerol (didodecanoyl, n-C12:0) + ATP => ADP + H+ + 1,2-didodecanoyl-sn-glycerol 3-phosphate  (cytosol)
   Genes: dgkA
   MetaNetX MNXR97091

81. CDP-diacylglycerol synthetase (n-C12:0), EC 2.7.7.41
   CTP + H+ + 1,2-didodecanoyl-sn-glycerol 3-phosphate => CDP-1,2-didodecanoylglycerol + Diphosphate  (cytosol)
   Genes: cdsA
   MetaNetX MNXR97154

82. Phosphatidylglycerol synthase (n-C12:0), EC 2.7.8.5
   CDP-1,2-didodecanoylglycerol + Glycerol 3-phosphate => CMP + H+ + Phosphatidylglycerophosphate (didodecanoyl, n-C12:0)  (cytosol)
   Genes: pgsA
   MetaNetX MNXR102589

83. Phosphatidylglycerol phosphate phosphatase (n-C14:0), EC 3.1.3.27
   H2O + Phosphatidylglycerophosphate (didodecanoyl, n-C12:0) => Phosphatidylglycerol (didodecanoyl, n-C12:0) + Phosphate  (cytosol)
   Genes: pgpA or pgpB
   MetaNetX MNXR102560

84. Lysophospholipase L2 (acyltransferase, 2-acyl-glycerophosphoglycerol, n-C12:0)
   2-Acyl-sn-glycero-3-phosphoglycerol (n-C12:0) + Phosphatidylglycerol (didodecanoyl, n-C12:0) => Acyl phosphatidylglycerol (n-C12:0) + Glycerophosphoglycerol  (cytosol)
   Genes: pldB
   MetaNetX MNXR101176

85. Lysophospholipase L2 (acyltransferase, 2-acyl-glycerophosphoethanolamine, n-C12:0)
   2-Acyl-sn-glycero-3-phosphoethanolamine (n-C12:0) + Phosphatidylglycerol (didodecanoyl, n-C12:0) => Acyl phosphatidylglycerol (n-C12:0) + Sn-Glycero-3-phosphoethanolamine  (cytosol)
   Genes: pldB
   MetaNetX MNXR101169

86. CDP-Diacylglycerol pyrophostatase (n-C12:0), EC 3.6.1.26
   CDP-1,2-didodecanoylglycerol + H2O => CMP + 2 H+ + 1,2-didodecanoyl-sn-glycerol 3-phosphate  (cytosol)
   Genes: cdh
   MetaNetX MNXR96500

87. Phosphatidylserine syntase (n-C12:0), EC 2.7.8.8
   CDP-1,2-didodecanoylglycerol + L-Serine => CMP + H+ + Phosphatidylserine (didodecanoyl, n-C12:0)  (cytosol)
   Genes: pssA
   MetaNetX MNXR103266

88. Phosphatidylserine decarboxylase (n-C12:0), EC 4.1.1.65
   H+ + Phosphatidylserine (didodecanoyl, n-C12:0) => CO2 + Phosphatidylethanolamine (didodecanoyl, n-C12:0)  (cytosol)
   Genes: psd
   MetaNetX MNXR103229

89. Acyl-phosphate:glycerol-3-phosphate acyltransferase (C14:0)
   Glycerol 3-phosphate + Tetradecanoyl-phosphate (n-C14:0) => 1-tetradecanoyl-sn-glycerol 3-phosphate + H+ + Phosphate  (cytosol)
   Genes: plsY
   MetaNetX MNXR95870

90. Acyl-phosphate:glycerol-3-phosphate acyltransferase (C14:1)
   Glycerol 3-phosphate + Tetradecanoyl-phosphate (n-C14:1) => 1-tetradec-7-enoyl-sn-glycerol 3-phosphate + H+ + Phosphate  (cytosol)
   Genes: plsY
   MetaNetX MNXR95871

91. Acyl-phosphate:glycerol-3-phosphate acyltransferase (C18:1)
   Glycerol 3-phosphate + Octadecanoyl-phosphate (n-C18:1) => 1-octadec-11-enoyl-sn-glycerol 3-phosphate + H+ + Phosphate  (cytosol)
   Genes: plsY
   MetaNetX MNXR95875

92. Acyl-phosphate:glycerol-3-phosphate acyltransferase (C16:0)
   Glycerol 3-phosphate + Hexadecanoyl-phosphate (n-C16:0) => 1-hexadecanoyl-sn-glycerol 3-phosphate + H+ + Phosphate  (cytosol)
   Genes: plsY
   MetaNetX MNXR95872

93. Acyl-phosphate:glycerol-3-phosphate acyltransferase (C16:1)
   Glycerol 3-phosphate + Hexadecanoyl-phosphate (n-C16:1) => 1-hexadec-9-enoyl-sn-glycerol 3-phosphate + H+ + Phosphate  (cytosol)
   Genes: plsY
   MetaNetX MNXR95873

94. Acyl-phosphate:glycerol-3-phosphate acyltransferase (C18:0)
   Glycerol 3-phosphate + Octadecanoyl-phosphate (n-C18:0) => 1-octadecanoyl-sn-glycerol 3-phosphate + H+ + Phosphate  (cytosol)
   Genes: plsY
   MetaNetX MNXR95874

95. Acyl-phosphate:glycerol-3-phosphate acyltransferase (C12:0)
   Dodecanoly-phosphate (n-C12:0) + Glycerol 3-phosphate => 1-dodecanoyl-sn-glycerol 3-phosphate + H+ + Phosphate  (cytosol)
   Genes: plsY
   MetaNetX MNXR95869

96. Phosphatidylserine syntase (n-C14:1)
   CDP-1,2-ditetradec-7-enoylglycerol + L-Serine => CMP + H+ + Phosphatidylserine (ditetradec-7-enoyl, n-C14:1)  (cytosol)
   Genes: pssA
   MetaNetX MNXR103268

97. Phosphatidylserine decarboxylase (n-C14:1)
   H+ + Phosphatidylserine (ditetradec-7-enoyl, n-C14:1) => CO2 + Phosphatidylethanolamine (ditetradec-7-enoyl, n-C14:1)  (cytosol)
   Genes: psd
   MetaNetX MNXR103231

98. Lysophospholipase L2 (acyltransferase, 2-acyl-glycerophosphoethanolamine, n-C18:0)
   2-Acyl-sn-glycero-3-phosphoethanolamine (n-C18:0) + Phosphatidylglycerol (dioctadecanoyl, n-C18:0) => Acyl phosphatidylglycerol (n-C18:0) + Sn-Glycero-3-phosphoethanolamine  (cytosol)
   Genes: pldB
   MetaNetX MNXR101174

99. Glycerophosphodiester phosphodiesterase (Glycerophosphoinositol), EC 3.1.4.44
   Sn-Glycero-3-phospho-1-inositol + H2O => Glycerol 3-phosphate + H+ + Myo-Inositol  (cytosol)
   Genes: ugpQ
   Rhea 16502, 16501; KEGG R01193; MetaNetX MNXR100414

100. Glycerophosphodiester phosphodiesterase (Glycerophosphocholine), EC 3.1.4.46, 3.1.4.2
   Sn-Glycero-3-phosphocholine + H2O => Choline + Glycerol 3-phosphate + H+  (periplasm)
   Genes: glpQ
   Rhea 16061, 16063; KEGG R01030; MetaNetX MNXR100410

101. Glycerophosphodiester phosphodiesterase (Glycerophosphoinositol), EC 3.1.4.44
   Sn-Glycero-3-phospho-1-inositol + H2O => Glycerol 3-phosphate + H+ + Myo-Inositol  (periplasm)
   Genes: glpQ
   Rhea 16502, 16501; KEGG R01193; MetaNetX MNXR100414

102. Glycerophosphodiester phosphodiesterase (Glycerophosphoserine), EC 3.1.4.46
   Glycerophosphoserine + H2O => Glycerol 3-phosphate + H+ + L-Serine  (periplasm)
   Genes: glpQ
   Rhea 29877, 29875; MetaNetX MNXR100412

103. Phospholipase A1 (phosphatidylethanolamine, n-C14:0) (periplasm)
   H2O + Phosphatidylethanolamine (ditetradecanoyl, n-C14:0) => 2-Acyl-sn-glycero-3-phosphoethanolamine (n-C14:0) + H+ + Tetradecanoate (n-C14:0)  (periplasm)
   Genes: pldA
   MetaNetX MNXR102975

104. Lysophospholipase L2 (2-acylglycerophosphoethanolamine, n-C14:0)
   2-Acyl-sn-glycero-3-phosphoethanolamine (n-C14:0) + H2O => Sn-Glycero-3-phosphoethanolamine + H+ + Tetradecanoate (n-C14:0)  (cytosol)
   Genes: pldB
   MetaNetX MNXR101184

105. 2-acyl-glycerophospho-ethanolamine acyltransferase (n-C14:0)
   2-Acyl-sn-glycero-3-phosphoethanolamine (n-C14:0) + ATP + Tetradecanoate (n-C14:0) => AMP + Phosphatidylethanolamine (ditetradecanoyl, n-C14:0) + Diphosphate  (cytosol)
   Genes: aas
   MetaNetX MNXR94758

106. 2-acyl-glycerophospho-glycerol acyltransferase (n-C14:0)
   2-Acyl-sn-glycero-3-phosphoglycerol (n-C14:0) + ATP + Tetradecanoate (n-C14:0) => AMP + Phosphatidylglycerol (ditetradecanoyl, n-C14:0) + Diphosphate  (cytosol)
   Genes: aas
   MetaNetX MNXR94772

107. Phospholipase A1 (phosphatidylethanolamine, n-C16:0) (periplasm), EC 3.1.1.32
   H2O + Phosphatidylethanolamine (dihexadecanoyl, n-C16:0) => 2-Acyl-sn-glycero-3-phosphoethanolamine (n-C16:0) + H+ + Hexadecanoate (n-C16:0)  (periplasm)
   Genes: pldA
   MetaNetX MNXR102977

108. Phospholipase A1 (phosphatidylethanolamine, n-C16:1) (periplasm)
   H2O + Phosphatidylethanolamine (dihexadec-9enoyl, n-C16:1) => 2-Acyl-sn-glycero-3-phosphoethanolamine (n-C16:1) + H+ + Hexadecenoate (n-C16:1)  (periplasm)
   Genes: pldA
   MetaNetX MNXR102978

109. Lysophospholipase L2 (2-acylglycerophosphoethanolamine, n-C18:0), EC 3.1.1.5
   2-Acyl-sn-glycero-3-phosphoethanolamine (n-C18:0) + H2O => Sn-Glycero-3-phosphoethanolamine + H+ + Octadecanoate (n-C18:0)  (cytosol)
   Genes: pldB
   MetaNetX MNXR101188

110. 2-acyl-glycerophospho-glycerol acyltransferase (n-C18:0)
   2-Acyl-sn-glycero-3-phosphoglycerol (n-C18:0) + ATP + Octadecanoate (n-C18:0) => AMP + Phosphatidylglycerol (dioctadecanoyl, n-C18:0) + Diphosphate  (cytosol)
   Genes: aas
   MetaNetX MNXR94776

111. 2-acyl-glycerophospho-ethanolamine acyltransferase (n-C18:0), EC 2.3.1.40
   2-Acyl-sn-glycero-3-phosphoethanolamine (n-C18:0) + ATP + Octadecanoate (n-C18:0) => AMP + Phosphatidylethanolamine (dioctadecanoyl, n-C18:0) + Diphosphate  (cytosol)
   Genes: aas
   MetaNetX MNXR94762

112. Lysophospholipase L2 (2-acylglycerophosphoglycerol, n-C16:1)
   2-Acyl-sn-glycero-3-phosphoglycerol (n-C16:1) + H2O => Glycerophosphoglycerol + H+ + Hexadecenoate (n-C16:1)  (cytosol)
   Genes: pldB
   MetaNetX MNXR101194

113. 2-acyl-glycerophospho-ethanolamine acyltransferase (n-C16:1)
   2-Acyl-sn-glycero-3-phosphoethanolamine (n-C16:1) + ATP + Hexadecenoate (n-C16:1) => AMP + Phosphatidylethanolamine (dihexadec-9enoyl, n-C16:1) + Diphosphate  (cytosol)
   Genes: aas
   MetaNetX MNXR94761

114. 2-acyl-glycerophospho-glycerol acyltransferase (n-C16:1)
   2-Acyl-sn-glycero-3-phosphoglycerol (n-C16:1) + ATP + Hexadecenoate (n-C16:1) => AMP + Phosphatidylglycerol (dihexadec-9-enoyl, n-C16:1) + Diphosphate  (cytosol)
   Genes: aas
   MetaNetX MNXR94775

115. Lysophospholipase L2 (2-acylglycerophosphoglycerol, n-C18:1)
   2-Acyl-sn-glycero-3-phosphoglycerol (n-C18:1) + H2O => Glycerophosphoglycerol + H+ + Octadecenoate (n-C18:1)  (cytosol)
   Genes: pldB
   MetaNetX MNXR101196

116. 2-acyl-glycerophospho-glycerol acyltransferase (n-C18:1)
   2-Acyl-sn-glycero-3-phosphoglycerol (n-C18:1) + ATP + Octadecenoate (n-C18:1) => AMP + Phosphatidylglycerol (dioctadec-11-enoyl, n-C18:1) + Diphosphate  (cytosol)
   Genes: aas
   MetaNetX MNXR94777

117. 2-acyl-glycerophospho-ethanolamine acyltransferase (n-C18:1)
   2-Acyl-sn-glycero-3-phosphoethanolamine (n-C18:1) + ATP + Octadecenoate (n-C18:1) => AMP + Phosphatidylethanolamine (dioctadec-11-enoyl, n-C18:1) + Diphosphate  (cytosol)
   Genes: aas
   MetaNetX MNXR94763

118. Lysophospholipase L2 (2-acylglycerophosphoethanolamine, n-C14:1)
   2-Acyl-sn-glycero-3-phosphoethanolamine (n-C14:1) + H2O => Sn-Glycero-3-phosphoethanolamine + H+ + Tetradecenoate (n-C14:1)  (cytosol)
   Genes: pldB
   MetaNetX MNXR101185

119. 2-acyl-glycerophospho-ethanolamine acyltransferase (n-C14:1)
   2-Acyl-sn-glycero-3-phosphoethanolamine (n-C14:1) + ATP + Tetradecenoate (n-C14:1) => AMP + Phosphatidylethanolamine (ditetradec-7-enoyl, n-C14:1) + Diphosphate  (cytosol)
   Genes: aas
   MetaNetX MNXR94759

120. 2-acyl-glycerophospho-glycerol acyltransferase (n-C14:1)
   2-Acyl-sn-glycero-3-phosphoglycerol (n-C14:1) + ATP + Tetradecenoate (n-C14:1) => AMP + Phosphatidylglycerol (ditetradec-7-enoyl, n-C14:1) + Diphosphate  (cytosol)
   Genes: aas
   MetaNetX MNXR94773

121. Lysophospholipase L2 (2-acylglycerophosphoethanolamine, n-C16:1)
   2-Acyl-sn-glycero-3-phosphoethanolamine (n-C16:1) + H2O => Sn-Glycero-3-phosphoethanolamine + H+ + Hexadecenoate (n-C16:1)  (cytosol)
   Genes: pldB
   MetaNetX MNXR101187

122. Lysophospholipase L2 (2-acylglycerophosphoethanolamine, n-C18:1)
   2-Acyl-sn-glycero-3-phosphoethanolamine (n-C18:1) + H2O => Sn-Glycero-3-phosphoethanolamine + H+ + Octadecenoate (n-C18:1)  (cytosol)
   Genes: pldB
   MetaNetX MNXR101189

123. Lysophospholipase L2 (2-acylglycerophosphoglycerol, n-C18:0)
   2-Acyl-sn-glycero-3-phosphoglycerol (n-C18:0) + H2O => Glycerophosphoglycerol + H+ + Octadecanoate (n-C18:0)  (cytosol)
   Genes: pldB
   MetaNetX MNXR101195

Subsystem: Glycerophospholipid metabolism